Cysteine and methionine metabolism in an organism or community that the file does not name
Subsystem of LUCA (jnsturgis/LUCA_model), a genome-scale metabolic model of an organism or community that the file does not name. It holds 12 reactions.
The model file names no subsystems; reactions are grouped by the subsystem or pathway that their identifiers have in BiGG, VMH, KEGG or MetaCyc, so a group may be only a fragment of its pathway.

- (2R)-3-Sulfolactate + NAD+ => 3-Sulfopyruvate + NADH + H+ in the compartment i. KEGG R07136, no gene assigned.
- S-Adenosyl-L-homocysteine + H2O => S-Ribosyl-L-homocysteine + Adenine in the compartment i. KEGG R00194, no gene assigned.
- S-Ribosyl-L-homocysteine => (S)-4,5-Dihydroxypentane-2,3-dione + L-Homocysteine in the compartment i. KEGG R01291, no gene assigned.
- O-Acetyl-L-serine + L-Homocysteine => L-Cystathionine + Acetate in the compartment i. KEGG R10305, no gene assigned.
- L-Cystathionine + H2O => L-Homocysteine + Ammonia + Pyruvate in the compartment i. KEGG R01286, no gene assigned.
- 5-Methyltetrahydrofolate + L-Homocysteine => Tetrahydrofolate + L-Methionine in the compartment i. KEGG R00946, no gene assigned.
- ATP + L-Methionine + H2O => Orthophosphate + Diphosphate + S-Adenosyl-L-methionine in the compartment i. KEGG R00177, no gene assigned.
- O-Phospho-L-serine + Hydrogen sulfide => L-Cysteine + Orthophosphate in the compartment i. KEGG R07274, no gene assigned.
- O-Succinyl-L-homoserine + L-Cysteine => L-Cystathionine + Succinate in the compartment i. KEGG R03260, no gene assigned.
- L-Serine + Acetyl-CoA => O-Acetyl-L-serine + CoA in the compartment i. KEGG R00586, no gene assigned.
- O-Acetyl-L-serine + Hydrogen sulfide => L-Cysteine + Acetate in the compartment i. KEGG R00897, no gene assigned.
- Succinyl-CoA + L-Homoserine => CoA + O-Succinyl-L-homoserine in the compartment i. KEGG R01777, no gene assigned.